pair1_20-130REF (csiro/PLUM), a genome-scale metabolic model of Pseudomonas aeruginosa PAO1: subsystems with one or two reactions
The model file names no subsystems; reactions are grouped by the subsystem or pathway that their identifiers have in BiGG, VMH, KEGG or MetaCyc, so a group may be only a fragment of its pathway.

Arginine and proline metabolism
1. spermidine synthase, EC 2.5.1.16
   S-Adenosylmethioninamine + Putrescine → 5-Methylthioadenosine + Spermidine + H+  (cytosol)
   Genes: speE [PA1687]
2. 5-methylthioribose-1-phosphate isomerase, EC 5.3.1.23
   5-Methylthio-5-deoxy-D-ribose 1-phosphate → 5-Methylthio-5-deoxy-D-ribulose 1-phosphate  (cytosol)

Tyrosine, Tryptophan, and Phenylalanine Metabolism
1. anthranilate phosphoribosyltransferase, EC 2.4.2.18
   Anthranilate + 5-Phospho-alpha-D-ribose 1-diphosphate → N-(5-Phospho-D-ribosyl)anthranilate + Diphosphate  (cytosol)
   Genes: trpD [PA0650]
2. tryptophan synthase (indoleglycerol phosphate), EC 4.2.1.20
   C'-(3-Indolyl)-glycerol 3-phosphate + L-Serine → Glyceraldehyde 3-phosphate + L-Tryptophan + H2O  (cytosol)
   Genes: trpA [PA0035] and trpB [PA0036]

Butanoate metabolism
1. carbonate dehydratase (HCO3 equilibration reaction), EC 4.2.1.1
   CO2 + H2O ⇌ Bicarbonate + H+  (cytosol)
   Genes: cynT [PA2053]

Histidine metabolism
1. histidinol-phosphate transaminase, EC 2.6.1.9
   3-(Imidazol-4-yl)-2-oxopropyl phosphate + L-Glutamate → 2-Oxoglutarate + L-Histidinol phosphate + H+  (cytosol)
   Genes: hisC1 [PA4447] or hisC2 [PA3165] or PA2531

Folate biosynthesis
1. dihydroneopterin aldolase
   2-Amino-4-hydroxy-6-(D-erythro-1,2,3-trihydroxypropyl)-7,8-dihydropteridine → 2-Amino-4-hydroxy-6-hydroxymethyl-7,8-dihydropteridine + Glycolaldehyde  (cytosol)
   Genes: folB [PA0582]
2. Dihydrofolate:NAD+ oxidoreductase, EC 1.5.1.3
   Folate + NADH + H+ → NAD+ + 7,8-Dihydrofolate  (cytosol)

Threonine and Lysine Metabolism
1. dihydrodipicolinate synthase
   L-Aspartate 4-semialdehyde + Pyruvate → 2,3-Dihydrodipicolinate + 2 H2O + H+  (cytosol)
   Genes: PA4188 or PA1254 or PA0223 or dapA [PA1010]

Purine and Pyrimidine Biosynthesis
1. adenylsuccinate lyase, EC 4.3.2.2
   N6-(1,2-Dicarboxyethyl)-AMP ⇌ AMP + Fumarate  (cytosol)
   Genes: PA3517 or PA3516 or purB [PA2629]

Cofactor biosynthesis: Folate biosynthesis
1. 5-methyltetrahydropteroyltri-l-glutamate synthase
   5-Methyltetrahydrofolate + 2 ATP + 2 L-Glutamate → 5 Methyltetrahydropteroyltri L glutamate C25H36N8O12 + 2 ADP + 2 H+ + 2 Phosphate  (cytosol)

Bile acid synthesis
1. Delta4-3-Oxosteroid 5Beta-Reductase
   4-Cholesten-7',12',24-Triol-3-One + NADPH + H+ → 7Alpha,24-Dihydroxy-5Beta-Cholestan-3-One + NADP+  (cytosol)
2. Cholest-5-Ene-3Beta, 7Alpha-Diol 3Beta-Dehydrogenase
   7-alpha,24(S)-Dihydroxycholesterol + NAD+ → 7Alpha,24-Dihydroxycholest-4-En-3-One + H+ + NADH  (cytosol)

Fatty acid activation
1. Fatty-acid--CoA ligase (octanoate), EC 6.2.1.3
   Octanoate (n-C8:0) + ATP + CoA → Octanoyl-CoA (n-C8:0CoA) + AMP + Diphosphate  (cytosol)

Fatty acid synthesis
1. HMR 2359
   O2 + Octadecenoyl-CoA (n-C18:1CoA) + H+ + NADPH → Linoelaidyl coenzyme A + 2 H2O + NADP+  (cytosol)

N-Glycan Degradation
1. Endo-beta-N-acetylglucosaminidase
   N2m2nmasn (w/o peptide linkage) + H2O → N-Acetyl-D-glucosamine + Reducing GlcNAc removed form of n2m2nmasn (w/o peptide)  (cytosol)

ANDROGEN AND ESTROGEN SYNTHESIS AND METABOLISM
1. Steroid 17Alpha-Monooxygenase
   Prgnlone c + H+ + NADPH + O2 → 17alpha-Hydroxypregnenolone + H2O + NADP+  (cytosol)

Nucleotide Salvage Pathway
1. Ribonucleoside-triphosphate reductase (CTP) (flavodoxin)
   CTP C9H12N3O14P3 + 2 Flavodoxin reduced + 2 H+ → DCTP C9H12N3O13P3 + 2 Flavodoxin semi oxidized + H2O  (cytosol)
2. Uridine kinase (GTP:Uridine), EC 2.7.1.48
   GTP C10H12N5O14P3 + Uridine → GDP C10H12N5O11P2 + UMP C9H11N2O9P + H+  (cytosol)

Cysteine Metabolism
1. ASPA1
   L-Cysteate + 2-Oxoglutarate → Acetate + L-Glutamate  (cytosol)
2. TSR
   Hydrogen + Thiosulfate → Hydrogen sulfide + Sulfite  (cytosol)

Aldehyde degradation
1. Aldehyde dehydrogenase (trans-hexadec-2-enal)
   Hexadecenal + H2O + NAD+ → (E)-hexadec-2-enoate + 2 H+ + NADH  (cytosol)

EICOSANOID METABOLISM
1. RE3534
   Delta12-Prostaglandin J2 + Reduced glutathione → S-(9-deoxy-delta9,12-PGD2)-glutathione  (cytosol)
2. RE3444
   3(S),10(R)-OH-octadeca-6-trans-4,12-cis-trienoyl-CoA + H2O → 3(S),10(R)-OH-octadeca-6-trans-4,12-cis-trienoate + CoA + H+  (cytosol)

Expanded Glycerophospholipid metabolism
1. PIPLC 18 0 18 0
   Pail hs 18 0 18 0 + H2O → Dag hs 18 0 18 0 + 1D-myo-Inositol 1-phosphate + H+  (cytosol)
2. PIK4 18 1 20 4
   Pail hs 18 1 20 4 + ATP → Pail4p hs 18 1 20 4 + ADP + H+  (cytosol)

Lipid & Cell Wall Metabolism
1. CDGGGPP3
   CDP-2,3-digeranylgeranyl-sn-glycerol + Glycerol 1-phosphate → 2,3-di-O-geranyl-sn-glycerol-1-phospho-3'-sn-glycerol phosphate + CMP + H+  (cytosol)

4 hydroxyphenylacetate catabolism
1. 3 4 dihydroxyphenylacetate 2 3 dioxygenase, EC 1.13.11.15
   3-4-Dihydroxyphenylacetate + O2 → 2-Hydroxy-5-carboxymethylmuconate-Semialdehyde + H+  (cytosol)

Purine catabolism
1. RE3352C
   5-Hydroxyisourate + H2O → Allantoin + CO2  (cytosol)

Triacylglycerol degradation
1. Triacylglycerol acylhydrolase (16:0/20:5(5Z,8Z,11Z,14Z,17Z)/16:0)
   Triacylglycerol (16:0/20:5(5Z,8Z,11Z,14Z,17Z)/16:0) + H2O → 1,2-Diacyl-sn-glycerol(16:0/20:5(5Z,8Z,11Z,14Z,17Z)) + Hexadecanoate (n-C16:0) + H+  (cytosol)

Fatty acid biosynthesis: Long chain omega-3 synthesis
1. Delta-6 desaturase (14:0/18:3(6Z,9Z,12Z))(PC sn-2)
   2 Ferricytochrome b5 + Phosphatidylcholine(14:0/18:2(9Z,12Z)) + 2 NADH + O2 → 2 Ferrocytochrome b5 + Phosphatidylcholine(14:0/18:3(6Z,9Z,12Z)) + 2 H2O + 2 NAD+  (cytosol)

Alternate Carbon and Nitrogen source, Hydroxy proline metabolism
1. Cis 4 hydroxy D proline oxidase
   Cis 4 Hydroxy D proline + 2 Ferricytochrome c C42H52FeN8O6S2 → 1 pyrroline 4 hydroxy 2 carboxylate + 2 Ferrocytochrome c C42H53FeN8O6S2 + H+  (cytosol)

Coenzyme B Biosynthesis
1. CHACH
   Cis-homoaconitate + H2O → Threo-isohomocitrate  (cytosol)

Fatty acid oxidation
1. Carnitine O-Palmitoyltransferase
   9Z-Heptadecenoyl Coenzyme A + L-Carnitine → Heptadecenoylcarnitine(8) + CoA  (cytosol)

Alternate Carbon and Nitrogen source, D Amino acids Metabolism
1. D Amino acid dehydrogenase  tyr D
   FAD + D Tyrosine + H2O → 3-(4-Hydroxyphenyl)pyruvate + FADH2 + Ammonium  (cytosol)

Valine, leucine and isoleucine degradation
1. OOAP
   L-Alanine + (S)-Methylmalonate semialdehyde → L-3-Aminoisobutanoate + Pyruvate  (cytosol)

Biosynthesis of steroids
1. Obtusifoliol,NADPH:oxygen oxidoreductase (14-methyl cleaving), EC 1.14.13.70
   Obtusifoliol + 2 H+ + 3 NADPH + 3 O2 → 4alpha-Methyl-5alpha-ergosta-8,14,24(28)-trien-3beta-ol + Formate + 4 H2O + 3 NADP+  (cytosol)

Expanded Phospholipid metabolism
1. CEPTC 18 0 18 2
   CDPcholine C14H25N4O11P2 + Dag hs 18 0 18 2 → Pchol hs 18 0 18 2 + CMP + H+  (cytosol)
2. PSSA1 hs 16 0 20 4
   Choline C5H14NO + Ps hs 16 0 20 4 → Pchol hs 16 0 20 4 + L-Serine  (cytosol)

Methanogenesis
1. CODHr
   2 Ferredoxin (oxidized) 2[4Fe-4S] + Tetrahydrosarcinapterin + Acetyl-CoA + H2O → 2 Ferredoxin (reduced) 2[4Fe-4S] + N5-methyl-tetrahydrosarcinapterin + CO2 + CoA + 2 H+  (cytosol)

Lipid Metabolism
1. BKDA2
   3-Methyl-2-oxobutanoate + Lipoamide C8H15NOS2 → S-(2-Methylpropanoyl)-dihydrolipoamide + CO2  (cytosol)

Carbohydrate Metabolism
1. Hexokinase (D-fructose:ATP)
   D-Fructose + ATP → ADP + D-Fructose 6-phosphate  (cytosol)

Oxidative Phosphorylation
1. Glycerol-3-phosphate dehydrogenase (menaquinone-8)
   Menaquinone 8 + sn-Glycerol 3-phosphate → Dihydroxyacetone phosphate + Menaquinol 8  (cytosol)

Glycolysis / Gluconeogenesis
1. Fructose 6-phosphate aldolase, EC 4.1.2
   D-Fructose 6-phosphate → Dihydroxyacetone + Glyceraldehyde 3-phosphate  (cytosol)

D-Arginine and D-ornithine metabolism
1. DOP2
   (2R,4S)-2,4-diaminopentanoate + H2O + NAD+ → 2-amino-4-oxopentanoate + NADH + Ammonium  (cytosol)

Anaplerotic Reactions
1. Phosphoenolpyruvate carboxylase, EC 4.1.1.31
   CO2 + H2O + Phosphoenolpyruvate → Oxaloacetate + H+ + Phosphate  (cytosol)

Pentose and glucuronate interconversions
1. UDPglucuronate uridine-monophosphohydrolase
   UDP-D-glucuronate + H2O → D-Glucuronate 1-phosphate + 2 H+ + UMP C9H11N2O9P  (cytosol)

Nucleotide sugars metabolism
1. UDPglucose 4-epimerase
   DTDPglucose → Dtdp-galactose  (cytosol)

Pyrimidine metabolism
1. DHNCM
   (S)-Dihydroorotate + H2O → N-carbamoyl-L-aspartate + H+  (cytosol)

Nucleotide Metabolism
1. Pyrimidine-nucleoside phosphorylase (uracil)
   H+ + Phosphate + Uridine → Alpha-D-Ribose 1-phosphate + Uracil  (cytosol)

Amino Acid Metabolism
1. 3',5'-bisphosphate nucleotidase
   Adenosine 3',5'-bisphosphate + H2O → AMP + H+ + Phosphate  (cytosol)

Lipid Biosynthesis
1. Synthesis of 13,14-Dimethyloctacosanedioic acid (C30:0)
   Myristoyl-ACP (n-C14:0ACP) + Palmitoyl-ACP (n-C16:0ACP) → Acyl carrier protein + 13,14-Dimethyloctacosanedioic acid ACP (C30:0 ACP)  (cytosol)

Vitamin B12 and protoheme metabolism
1. P9DH
   Protoporphyrinogen IX + Menaquinone 8 → Protoporphyrin + 4 H+ + Menaquinol 8  (cytosol)

Sterol Metabolism
1. Acyl CoAlanosterol acyltransferase  yeast specific
   0.655 Hexadecenoyl-CoA (n-C16:1CoA) + 0.01 Hexacosanoyl CoA n C260CoA C47H82N7O17P3S + 0.01 Lanosterol C30H50O + 0.03 Stearoyl-CoA (n-C18:0CoA) + 0.27 Octadecenoyl-CoA (n-C18:1CoA) + 0.02 Palmitoyl-CoA (n-C16:0CoA) + 0.015 Tetradecanoyl-CoA (n-C14:0CoA) → 0.01 Lanosterol ester yeast specific C1697H2999O101 + CoA  (cytosol)
2. Cytochrome P450 lanosterol 14 alpha demethylase  NAD
   2 H+ + Lanosterol C30H50O + 3 NADH + 3 O2 → 4 4 dimethylcholesta 8 14 24 trienol C29H46O + Formate + 4 H2O + 3 NAD+  (cytosol)

Ascorbate and aldarate metabolism
1. 2,3-dioxo-L-gulonate:hydrogen peroxide oxireductase
   2,3-Dioxo-L-gulonate + H2O → L-Erythrulose + Oxalate + H+  (cytosol)

Sphingolipid metabolism
1. Ganglioside O-acetylation
   GT3 + Acetyl-CoA → 9-O-Acetylated GT3 + CoA  (cytosol)

Amino acids and related molecules
1. 2 3 diketo 5 methylthiopentyl 1 phosphate enolase, EC 3.1.3.77, 5.3.2.5
   2,3-diketo-5-methylthio-1-phosphopentane → 2 hydroxy 3 keto 5 methylthiopentenyl 1 phosphate C6H8O6PS + H+  (cytosol)
2. Phosphoserine phosphatase  D serine, EC 3.1.3.3
   D-O-Phosphoserine + H2O → D-Serine + Phosphate  (cytosol)

Biomass and maintenance functions
1. BIOMASS_iYS_reduced
   1gDNA2 + 1gLIPIDSr + 1gOtherSolutes_r + 1gPROTEIN2 + 1gRNA2 →  (cytosol)

Coenzymes and prosthetic groups
1. Sirohydrochlorin dehydrogenase  NAD, EC 1.3.1.76
   Dihydrosirohydrochlorin C42H40N4O16 + NAD+ → Sirohydrochlorin C42H38N4O16 + H+ + NADH  (cytosol)

Energy Production and Conversion
1. Acylphosphatase (2)
   Acetyl phosphate + H2O → Acetate + 2 H+ + Phosphate  (cytosol)

Valine, leucine, and isoleucine metabolism
1. 3-isopropylmalate dehydrogenase, EC 1.1.1.85
   3-Carboxy-2-hydroxy-4-methylpentanoate + NAD+ → 3-Carboxy-4-methyl-2-oxopentanoate + H+ + NADH  (cytosol)

Peptidoglycan Metabolism
1. UDP-N-acetylglucosamine-N-acetylmuramyl-(pentapeptide)pyrophosphoryl-undecaprenol N-acetylglucosamine transferase, EC 2.4.1.227
   Undecaprenyl-diphospho-N-acetylmuramoyl-L-alanyl-gamma-D-glutamyl-L-lysyl-D-alanyl-D-alanine + UDP-N-acetyl-D-glucosamine → Undecaprenyl-diphospho-N-acetylmuramoyl-(N-acetylglucosamine)-L-alanyl-gamma-D-glutamyl-L-lysyl-D-alanyl-D-alanine + H+ + UDP  (cytosol)

Glycine, serine and threonine metabolism
1. L-cysteine, EC 4.2.1.22, 4.4.1.1
   Hydrogen sulfide + L-Serine → L-Cysteine + H2O  (cytosol)

Transport, extracellular
1. Formation of Glycerol-3-Phosphate
   Glycerol 2-phosphate → sn-Glycerol 3-phosphate  (cytosol)

Cofactor and Prosthetic Group Biosynthesis,  Pyrroloquinoline quinone biosynthesis
1. Pyrroloquinoline quinone biosynthesis  1pqq
   6 2 amino 2 carboxylatoethyl 1 2 3 4 tetrahydroquinoline 2 4 dicarboxylate + O2 → 6 2 amino 2 carboxylatoethyl 7 hydroxy 8 oxo 1 2 3 4 7 8 hexahydroquinoline 2 4 dicarboxylate  (cytosol)

Galactolipids metabolism
1. Digalactosyldiacylglycerol synthase (n-C18 2)
   1,2-Diacyl-3-beta-D-galactosyl-sn-glycerol (n-C18 2) + UDPgalactose → Digalactosyl-diacylglycerol(n-C18 2) + UDP  (cytosol)

Vitamins & Cofactor Biosynthesis
1. ADOCBLS2
   Adenosine-GDP-cobinamide + N1-(alpha-D-ribosyl)-5-hydroxybenzimidazole → Adenosylcobalamin-HBI + GMP C10H12N5O8P + H+  (cytosol)

Raffinose Metabolism
1. Raffinose hydrolyzing enzyme, EC 3.2.1.26
   Raffinose C18H32O16 + H2O → Melibiose C12H22O11 + D-Fructose  (cytosol)

Lipopolysaccharide biosynthesis
1. Lumped glycosyltransferase reactions group O:7: mannosyltransferase
   3 GDP-D-mannose + Undecaprenyl diphospho N-acetyl-glucosamine → Cytoplasmic O antigen group O:7 repeat unit on undecaprenyl diphosphate carrier + 3 GDP C10H12N5O11P2  (cytosol)

Glycosphingolipid metabolism
1. Ganglioside Galactosyltransferase
   GA2 (homo sapiens) + UDPgalactose → GA1 (homo sapiens) + H+ + UDP  (cytosol)